backUp (SysBioChalmers/LiverCellMetabolismSimulation): Blood group biosynthesis
Organism: Homo sapiens
46 reactions and 17 genes.

1. HMR_8275, EC 2.4.1.206
   LacCer pool + UDP-N-acetylglucosamine → lc3Cer + UDP  (Golgi apparatus)
   Genes: B3GNT5

2. HMR_8276, EC 2.4.1.-
   lc3Cer + UDP-galactose → lc4Cer + UDP  (Golgi apparatus)
   Genes: B3GALT5

3. HMR_8262, EC 2.4.1.69
   GDP-L-fucose + lc4Cer → GDP + type I H glycolipid  (Golgi apparatus)
   Genes: FUT1 or FUT2

4. HMR_8263
   type I H glycolipid + UDP-N-acetyl-D-galactosamine → type I A glycolipid + UDP  (Golgi apparatus)
   Genes: ABO

5. HMR_8264, EC 2.4.1.65
   GDP-L-fucose + type I A glycolipid → fucacgalfucgalacglcgalgluside heparan sulfate + GDP  (Golgi apparatus)
   Genes: FUT5 or FUT6 or FUT3

6. HMR_8267, EC 2.4.1.40
   type I H glycolipid + UDP-galactose → type I B glycolipid + UDP  (Golgi apparatus)
   Genes: ABO or ENSG00000256062

7. HMR_8268, EC 2.4.1.65
   GDP-L-fucose + type I B glycolipid → fucgalfucgalacglcgalgluside heparan sulfate + GDP  (Golgi apparatus)
   Genes: FUT5 or FUT6 or FUT3

8. 3-Galactosyl-N-Acetylglucosaminide 4-Alpha-L-Fucosyltransferase, EC 2.4.1.65
   GDP-L-fucose + type I H glycolipid → GDP + glycolipid  (Golgi apparatus)
   Genes: FUT5 or FUT6 or FUT3

9. HMR_8274, EC 2.4.1.65
   GDP-L-fucose + lc4Cer → GDP + glycolipid  (Golgi apparatus)
   Genes: FUT5 or FUT6 or FUT3

10. HMR_8318, EC 2.4.99.6
   CMP-N-acetylneuraminate + lc4Cer → acngalacglcgalgluside heparan sulfate + CMP  (Golgi apparatus)
   Genes: ST3GAL4 or ST3GAL3

11. HMR_8319
   acngalacglcgalgluside heparan sulfate + GDP-L-fucose → GDP + IV3Neu5Ac,III4Fuc-Lc4Cer  (Golgi apparatus)
   Genes: FUT3

12. HMR_8277, EC 2.4.1.-
   lc3Cer + UDP-galactose → lactoneotetraosylceramide + UDP  (Golgi apparatus)
   Genes: B3GNT3

13. HMR_8278, EC 2.4.1.-
   lactoneotetraosylceramide + UDP-N-acetylglucosamine → nLc5Cer + UDP  (Golgi apparatus)
   Genes: B3GNT2

14. HMR_8279, EC 2.4.1.-
   nLc5Cer [Golgi apparatus] + UDP-galactose [Golgi apparatus] → nLc6Cer [cytosol] + UDP [Golgi apparatus]
   Genes: B3GNT3

15. HMR_8280, EC 2.4.1.69
   GDP-L-fucose + lactoneotetraosylceramide → GDP + type II H glycolipid  (Golgi apparatus)
   Genes: FUT1 or FUT2

16. HMR_8281, EC 2.4.1.40
   type II H glycolipid + UDP-galactose → galfuc12gal14acglcgalgluside heparan sulfate + UDP  (Golgi apparatus)
   Genes: ABO or ENSG00000256062

17. HMR_8284, EC 2.4.1.40
   type II H glycolipid + UDP-N-acetyl-D-galactosamine → acgalfuc12gal14acglcgalgluside heparan sulfate + UDP  (Golgi apparatus)
   Genes: ABO or ENSG00000256062

18. HMR_8285, EC 2.4.1.-
   acgalfuc12gal14acglcgalgluside heparan sulfate + UDP-galactose → galacgalfuc12gal14acglcgalgluside heparan sulfate + UDP  (Golgi apparatus)
   Genes: B3GNT3

19. HMR_8286, EC 2.4.1.69
   galacgalfuc12gal14acglcgalgluside heparan sulfate + GDP-L-fucose → GDP + type III H glycolipid  (Golgi apparatus)
   Genes: FUT1 or FUT2

20. HMR_8288, EC 2.4.1.40
   type III H glycolipid + UDP-N-acetyl-D-galactosamine → type III A glycolipid + UDP  (Golgi apparatus)
   Genes: ABO or ENSG00000256062

21. HMR 8287, EC 2.4.1.-
   GDP-L-fucose + type II H glycolipid → GDP + glycolipid  (Golgi apparatus)
   Genes: FUT9

22. HMR_8322, EC 2.4.1.-
   GDP-L-fucose + lactoneotetraosylceramide → GDP + lacto-N-fucopentaosyl-III-ceramide  (Golgi apparatus)
   Genes: FUT9

23. HMR_8325, EC 2.4.99.10
   CMP-N-acetylneuraminate + lactoneotetraosylceramide → CMP + sialyl-3-paragloboside  (Golgi apparatus)
   Genes: ST3GAL6

24. HMR_8326, EC 2.4.1.-
   GDP-L-fucose + sialyl-3-paragloboside → GDP + IV3NeuAc,III3Fuc-nLc4Cer  (Golgi apparatus)
   Genes: FUT9

25. HMR_8327, EC 2.4.99.-
   CMP-N-acetylneuraminate + sialyl-3-paragloboside → 3,8-LD1 + CMP  (Golgi apparatus)
   Genes: ST8SIA5

26. HMR_8291, EC 2.4.1.69
   GDP-L-fucose + nLc6Cer → GDP + VI2Fuc-nLc6  (Golgi apparatus)
   Genes: FUT1 or FUT2

27. HMR_8292, EC 2.4.1.40
   UDP-N-acetyl-D-galactosamine + VI2Fuc-nLc6 → acgalfucgalacglcgal14acglcgalgluside heparan sulfate + UDP  (Golgi apparatus)
   Genes: ABO or ENSG00000256062

28. HMR_8293, EC 2.4.1.-
   acgalfucgalacglcgal14acglcgalgluside heparan sulfate + UDP-galactose → galacgalfucgalacglcgal14acglcgalgluside heparan sulfate + UDP  (Golgi apparatus)
   Genes: B3GNT3

29. HMR_8294, EC 2.4.1.69
   galacgalfucgalacglcgal14acglcgalgluside heparan sulfate + GDP-L-fucose → fucgalacgalfucgalacglcgal14acglcgalgluside heparan sulfate + GDP  (Golgi apparatus)
   Genes: FUT1 or FUT2

30. HMR_8295, EC 2.4.1.40
   fucgalacgalfucgalacglcgal14acglcgalgluside heparan sulfate + UDP-N-acetyl-D-galactosamine → type IIIAb + UDP  (Golgi apparatus)
   Genes: ABO or ENSG00000256062

31. HMR_8298, EC 2.4.1.40
   UDP-galactose + VI2Fuc-nLc6 → galfucgalacglcgal14acglcgalgluside heparan sulfate + UDP  (Golgi apparatus)
   Genes: ABO or ENSG00000256062

32. HMR_8330, EC 2.4.1.-
   GDP-L-fucose + VI2Fuc-nLc6 → fucfucgalacglcgal14acglcgalgluside heparan sulfate + GDP  (Golgi apparatus)
   Genes: FUT9

33. HMR_8331, EC 2.4.1.-
   fucfucgalacglcgal14acglcgalgluside heparan sulfate + GDP-L-fucose → fucfucfucgalacglcgal14acglcgalgluside heparan sulfate + GDP  (Golgi apparatus)
   Genes: FUT9

34. HMR_8301, EC 2.4.1.69
   2 GDP-L-fucose + nLc6Cer → fucfucgalacglcgalacglcgal14acglcgalgluside heparan sulfate + 2 GDP  (Golgi apparatus)
   Genes: FUT1 or FUT2

35. HMR_8302, EC 2.4.1.40
   fucfucgalacglcgalacglcgal14acglcgalgluside heparan sulfate + 2 UDP-galactose → galgalfucfucgalacglcgalacglcgal14acglcgalgluside heparan sulfate + 2 UDP  (Golgi apparatus)
   Genes: ABO or ENSG00000256062

36. HMR_8305
   nLc6Cer + UDP-N-acetylglucosamine → nLc7Cer + UDP  (Golgi apparatus)
   Genes: B3GNT2

37. HMR_8306, EC 2.4.1.-
   nLc7Cer + UDP-galactose → nLc8Cer + UDP  (Golgi apparatus)
   Genes: B3GNT3

38. HMR_8307, EC 2.4.1.-
   GDP-L-fucose + nLc8Cer → fucgalacglc13galacglcgal14acglcgalgluside heparan sulfate + GDP  (Golgi apparatus)
   Genes: FUT9

39. HMR_8308, EC 2.4.1.-
   fucgalacglc13galacglcgal14acglcgalgluside heparan sulfate + GDP-L-fucose → fucfucgalacglc13galacglcgal14acglcgalgluside heparan sulfate + GDP  (Golgi apparatus)
   Genes: FUT9

40. HMR_8309, EC 2.4.1.-
   fucfucgalacglc13galacglcgal14acglcgalgluside heparan sulfate + GDP-L-fucose → fucfucfucgalacglc13galacglcgal14acglcgalgluside heparan sulfate + GDP  (Golgi apparatus)
   Genes: FUT9

41. HMR_8316, EC 2.4.1.150
   nLc6Cer + UDP-N-acetylglucosamine → G00077 + UDP  (Golgi apparatus)
   Genes: GCNT2

42. HMR_8317, EC 2.4.1.-
   G00077 [Golgi apparatus] + UDP-galactose [Golgi apparatus] → iso-nLc8Cer [cytosol] + UDP [Golgi apparatus]
   Genes: B3GNT3

43. HMR_8332, EC 2.4.1.-
   GDP-L-fucose + nLc6Cer → GDP + V3Fuc-nLc6Cer  (Golgi apparatus)
   Genes: FUT9

44. HMR_8333, EC 2.4.1.-
   GDP-L-fucose + V3Fuc-nLc6Cer → fucfuc132galacglcgal14acglcgalgluside heparan sulfate + GDP  (Golgi apparatus)
   Genes: FUT9

45. HMR_8334, EC 2.4.1.-
   GDP-L-fucose + nLc6Cer → GDP + III3Fuc-nLc6Cer  (Golgi apparatus)
   Genes: FUT9

46. HMR_8337, EC 2.4.99.10
   CMP-N-acetylneuraminate + nLc6Cer → CMP + VI3NeuAc-nLc6Cer  (Golgi apparatus)
   Genes: ST3GAL6

Genes: FUT1, FUT2, ABO, FUT5, FUT6, FUT3, ENSG00000256062, B3GNT5, B3GALT5, B3GNT3, B3GNT2, FUT9, GCNT2, ST3GAL4, ST3GAL3, ST3GAL6, ST8SIA5